Phosphatidylcholine Biosynthesis PC(14:1(9Z)/22:1(13Z)) (SMP0070029, PW071045)

Organism: Mus musculus
Category: Metabolite Pathway / Metabolic
Propagated by homology from PW015137

Description:
Phosphatidylcholines (PC) are a class of phospholipids that incorporate a phosphocholine headgroup into a diacylglycerol backbone. They are the most abundant phospholipid in eukaryotic cell membranes and has both structural and signalling roles. In eukaryotes, there exist two phosphatidylcholine biosynthesis pathways: the Kennedy pathway and the methylation pathway. The Kennedy pathway begins with the direct phosphorylation of free choline into phosphocholine followed by conversion into CDP-choline and subsequently phosphatidylcholine. It is the major synthesis route in animals. The methylation pathway involves the 3 successive methylations of phosphatidylethanolamine to form phosphatidylcholine. The first reaction of the Kennedy pathway involves the cytosol-localized enzyme choline/ethanolamine kinase catalyzing the conversion of choline into phosphocholine. Second, choline-phosphate cytidylyltransferase, localized to the endoplasmic reticulum membrane, catalyzes the conversion of phosphocholine to CDP-choline. Last, choline/ethanolaminephosphotransferase catalyzes phosphatidylcholine biosynthesis from CDP-choline. It requires either magnesium or manganese ions as cofactors. A parallel Kennedy pathway forms phosphatidylethanolamine from ethanolamine - the only difference being a different enzyme, ethanolamine-phosphate cytidylyltransferase, catalyzing the second step. Phosphatidylethanolamine is also synthesized from phosphatidylserine in the mitochondrial membrane by phosphatidylserine decarboxylase. Phosphatidylethanolamine funnels into the methylation pathway in which phosphatidylethanolamine N-methyltransferase (PEMT) then catalyzes three sequential N-methylation steps to convert phosphatidylethanolamine to phosphatidylcholine. PEMT uses S-adenosyl-L-methionine as a methyl donor.

Reactions and transport:
1. PS(14:1(9Z)/22:1(13Z)) => Carbon dioxide + PE(14:1(9Z)/22:1(13Z)); catalyst: Phosphatidylserine decarboxylase proenzyme, mitochondrial (Pisd)
2. Transport: PE(14:1(9Z)/22:1(13Z)) [Mitochondrial Inner Membrane] => PE(14:1(9Z)/22:1(13Z)) [Mitochondrial membrane]
3. Transport: PE(14:1(9Z)/22:1(13Z)) [Endoplasmic Reticulum Membrane] => PE(14:1(9Z)/22:1(13Z)) [Mitochondrial membrane]
4. S-Adenosylmethionine + PE(14:1(9Z)/22:1(13Z)) => S-Adenosylhomocysteine + PE-NMe(14:1(9Z)/22:1(13Z)); catalyst: Phosphatidylethanolamine N-methyltransferase (Pemt)
5. S-Adenosylmethionine + PE-NMe(14:1(9Z)/22:1(13Z)) => PE-NMe2(14:1(9Z)/22:1(13Z)) + S-Adenosylhomocysteine; catalyst: Phosphatidylethanolamine N-methyltransferase (Pemt); EC 2.1.1.71
6. PE-NMe2(14:1(9Z)/22:1(13Z)) + S-Adenosylmethionine => PC(14:1(9Z)/22:1(13Z)) + S-Adenosylhomocysteine; catalyst: Phosphatidylethanolamine N-methyltransferase (Pemt); EC 2.1.1.71
7. Transport: PC(14:1(9Z)/22:1(13Z)) [Endoplasmic Reticulum Membrane] => PC(14:1(9Z)/22:1(13Z)) [Mitochondrial membrane]
8. Ethanolamine + Adenosine triphosphate => Adenosine diphosphate + Hydrogen Ion + O-Phosphoethanolamine; catalyst: Choline kinase alpha (Chka); EC 2.7.1.82
9. Cytidine triphosphate + O-Phosphoethanolamine => CDP-Ethanolamine + Pyrophosphate; catalyst: Ethanolamine-phosphate cytidylyltransferase (Pcyt2); EC 2.7.7.14
10. CDP-Ethanolamine + DG(14:1(9Z)/22:1(13Z)/0:0) => Cytidine monophosphate + PE(14:1(9Z)/22:1(13Z)); catalyst: Choline/ethanolaminephosphotransferase 1 (Cept1)
11. Choline + Adenosine triphosphate => Adenosine diphosphate + Phosphorylcholine; catalyst: Choline kinase alpha (Chka)
12. Cytidine triphosphate + Phosphorylcholine => CDP-Choline + Pyrophosphate; catalyst: Choline-phosphate cytidylyltransferase A (Pcyt1a); EC 2.7.7.15
13. DG(14:1(9Z)/22:1(13Z)/0:0) + CDP-Choline => Cytidine monophosphate + PC(14:1(9Z)/22:1(13Z)) + Hydrogen Ion; catalyst: Choline/ethanolaminephosphotransferase 1 (Cept1)

Proteins:
Choline-phosphate cytidylyltransferase A (Pcyt1a, P49586); Ethanolamine-phosphate cytidylyltransferase (Pcyt2, Q922E4); Choline kinase alpha (Chka, O54804); Choline/ethanolaminephosphotransferase 1 (Cept1, Q8BGS7); Phosphatidylethanolamine N-methyltransferase (Pemt, Q61907); Phosphatidylserine decarboxylase proenzyme, mitochondrial (Pisd, Q8BSF4)

Metabolites:
Adenosine diphosphate; Adenosine triphosphate; CDP-Choline; CDP-Ethanolamine; Carbon dioxide; Choline; Cytidine monophosphate; Cytidine triphosphate; DG(14:1(9Z)/22:1(13Z)/0:0); Ethanolamine; Hydrogen Ion; O-Phosphoethanolamine; PC(14:1(9Z)/22:1(13Z)); PE(14:1(9Z)/22:1(13Z)); PE-NMe(14:1(9Z)/22:1(13Z)); PE-NMe2(14:1(9Z)/22:1(13Z)); PS(14:1(9Z)/22:1(13Z)); Phosphorylcholine; Pyrophosphate; S-Adenosylhomocysteine; S-Adenosylmethionine

References:
PMID 15489334, PMID 21183079, PMID 19468303, PMID 15161093, PMID 12693553